AGORA2 Escherichia coli MP020980 1: Zeatin biosynthesis
Organism: Escherichia coli MP020980 1
3 reactions and 3 genes.

reaction | equation | compartment | EC | gene rule | PMID
2IPDPIPT: 2-Isopentenyl-diphosphate:ATP delta2-isopentenyltransferase | ATP + Dimethylallyl diphosphate + proton <=> Isopentenyladenosine-5-triphosphate + Diphosphate | cytosol | - | ECMP0209801_RS20420 or WP_000764731.1 | -
ASAL: O-Acetyl-L-serine acetate-lyase (adding N6-substituted adenine) | O-Acetyl-L-serine + trans-Zeatin <=> Acetate + proton + Lupinate | cytosol | - | WP_001109200.1 | -
IPDPIPT: 2-Isopentenyl-diphosphate:ADP delta2-isopentenyltransferase | ADP + Dimethylallyl diphosphate + proton <=> Isopnetenyladenosine-5-diphosphate + Diphosphate | cytosol | - | ECMP0209801_RS20420 or WP_000764731.1 | -

Genes: ECMP0209801_RS20420, WP_000764731.1, WP_001109200.1